Selenocompound metabolism - Myroides sp. JBRI-B21084
KEGG pathway mcla00450
Organism: Myroides sp. JBRI-B21084 (Prokaryotes > Bacteria > Bacteroidota > Myroides)
Derived from the reference map by orthology, which does not show that the pathway is active here.
Class: Metabolism > Metabolism of other amino acids

## Reactions
* L-Selenocysteine => L-Alanine + Hydrogen selenide. L-Selenocysteine + Reduced acceptor <=> Hydrogen selenide + L-Alanine + Acceptor (R03599, EC 4.4.1.16). Catalysed by cysteine desulfurase / selenocysteine lyase: P3875_09140.
* L-Selenocystathionine => Selenohomocysteine. L-Selenocystathionine + H2O <=> Selenohomocysteine + Ammonia + Pyruvate (R04941, EC 4.4.1.13). Catalysed by cysteine-S-conjugate beta-lyase: P3875_08825.
* Selenohomocysteine => L-Selenomethionine. Selenohomocysteine + 5-Methyltetrahydropteroyltri-L-glutamate <=> L-Selenomethionine + Tetrahydropteroyltri-L-glutamate (R09365, EC 2.1.1.13). Catalysed by 5-methyltetrahydrofolate--homocysteine methyltransferase: metH (P3875_00780).
* L-Selenomethionine => Methaneselenol. L-Selenomethionine + H2O <=> Methaneselenol + Ammonia + 2-Oxobutanoate (R04770, EC 4.4.1.11). Catalysed by methionine-gamma-lyase: P3875_07025.
* L-Selenomethionine => Selenomethionyl-tRNA(Met). ATP + L-Selenomethionine + tRNA(Met) <=> AMP + Diphosphate + Selenomethionyl-tRNA(Met) (R04773, EC 6.1.1.10). Catalysed by methionyl-tRNA synthetase: metG (P3875_02335).
* Selenite => Hydrogen selenide. Hydrogen selenide + 3 NADP+ + 3 H2O <=> Selenite + 3 NADPH + 5 H+ (R03596, EC 1.8.1.9). Catalysed by thioredoxin reductase (NADPH): P3875_03200, trxB (P3875_04435).
* Methylselenic acid => Methaneselenol. 2 NADPH + 2 H+ + Methylselenic acid <=> 2 NADP+ + 2 H2O + Methaneselenol (R09372, EC 1.8.1.9). Catalysed by thioredoxin reductase (NADPH): P3875_03200, trxB.
